# Microbial metabolism in diverse environments - Jejuibacter calystegiae (part 3 of 3)
KEGG pathway izh01120
Organism: Jejuibacter calystegiae (Prokaryotes > Bacteria > Enterobacteria > Jejuibacter)
Derived from the reference map by orthology, which does not show that the pathway is active here.

Further reactions:
* alpha-D-Glucose <=> alpha-D-Glucose 6-phosphate. ATP + alpha-D-Glucose <=> ADP + alpha-D-Glucose 6-phosphate (R01786, EC 2.7.1.2). Catalysed by glucokinase: FEM41_22830; glucokinase: FEM41_00320.
* D-Glucose 1-phosphate <=> alpha-D-Glucose 6-phosphate (R00959, EC 5.4.2.2). Catalysed by phosphoglucomutase: FEM41_13300.
* Butanal <=> Butanoyl-CoA. Butanal + CoA + NAD+ <=> Butanoyl-CoA + NADH + H+ (R01172, EC 1.2.1.10). Catalysed by acetaldehyde dehydrogenase (acetylating): FEM41_20665; acetaldehyde dehydrogenase / alcohol dehydrogenase: adhE.
* myo-Inositol <=> 2,4,6/3,5-Pentahydroxycyclohexanone. myo-Inositol + NAD+ <=> 2,4,6/3,5-Pentahydroxycyclohexanone + NADH + H+ (R01183, EC 1.1.1.18). Catalysed by myo-inositol 2-dehydrogenase / D-chiro-inositol 1-dehydrogenase: FEM41_17530.
* 2,4,6/3,5-Pentahydroxycyclohexanone <=> 3D-3,5/4-Trihydroxycyclohexane-1,2-dione. 2,4,6/3,5-Pentahydroxycyclohexanone <=> 3D-3,5/4-Trihydroxycyclohexane-1,2-dione + H2O (R02782, EC 4.2.1.44). Catalysed by inosose dehydratase: FEM41_17465, iolE (FEM41_17520).
* 3D-3,5/4-Trihydroxycyclohexane-1,2-dione <=> 5-Deoxy-D-glucuronate. 3D-3,5/4-Trihydroxycyclohexane-1,2-dione + H2O <=> 5-Deoxy-D-glucuronate (R08603, EC 3.7.1.22). Catalysed by 3D-(3,5/4)-trihydroxycyclohexane-1,2-dione acylhydrolase (decyclizing): iolD (FEM41_17535).
* 5-Deoxy-D-glucuronate <=> 2-Deoxy-5-keto-D-gluconic acid (R08503, EC 5.3.1.30). Catalysed by 5-deoxy-glucuronate isomerase: iolB (FEM41_17560).
* 2-Deoxy-5-keto-D-gluconic acid <=> 2-Deoxy-5-keto-D-gluconic acid 6-phosphate. 2-Deoxy-5-keto-D-gluconic acid + ATP <=> 2-Deoxy-5-keto-D-gluconic acid 6-phosphate + ADP (R05661, EC 2.7.1.92). Catalysed by 5-dehydro-2-deoxygluconokinase: iolC (FEM41_17540).
* Benzoyl phosphate <=> Benzoate. Benzoyl phosphate + H2O <=> Benzoate + Orthophosphate (R01421, EC 3.6.1.7). Catalysed by acylphosphatase: FEM41_14630.
* D-Glucuronate <=> D-Fructuronate (R01482, EC 5.3.1.12). Catalysed by glucuronate isomerase: uxaC.
* Pyridoxamine <=> Pyridoxal. Pyridoxamine + H2O + Oxygen <=> Pyridoxal + Ammonia + Hydrogen peroxide (R01710, EC 1.4.3.5). Catalysed by pyridoxamine 5'-phosphate oxidase: pdxH (FEM41_16525).
* Pyridoxine <=> Pyridoxal. Pyridoxine + Oxygen <=> Pyridoxal + Hydrogen peroxide (R01711, EC 1.4.3.5). Catalysed by pyridoxamine 5'-phosphate oxidase: pdxH.
* L-Homoserine <=> O-Phospho-L-homoserine. ATP + L-Homoserine <=> ADP + O-Phospho-L-homoserine (R01771, EC 2.7.1.39). Catalysed by homoserine kinase: thrB (FEM41_09165).
* O-Phospho-L-homoserine <=> L-Threonine. O-Phospho-L-homoserine + H2O <=> L-Threonine + Orthophosphate (R01466, EC 4.2.3.1). Catalysed by threonine synthase: thrC (FEM41_09170).
* L-Threonine <=> Glycine. L-Threonine <=> Glycine + Acetaldehyde (R00751, EC 4.1.2.48). Catalysed by threonine aldolase: ltaE (FEM41_14205).
* L-Homoserine <=> L-Aspartate 4-semialdehyde. L-Homoserine + NAD+ <=> L-Aspartate 4-semialdehyde + NADH + H+ (R01773, EC 1.1.1.3). Catalysed by bifunctional aspartokinase / homoserine dehydrogenase 1: thrA; bifunctional aspartokinase / homoserine dehydrogenase 2: FEM41_06330.
* L-Homoserine <=> L-Aspartate 4-semialdehyde. L-Homoserine + NADP+ <=> L-Aspartate 4-semialdehyde + NADPH + H+ (R01775, EC 1.1.1.3). Catalysed by bifunctional aspartokinase / homoserine dehydrogenase 1: thrA; bifunctional aspartokinase / homoserine dehydrogenase 2: FEM41_06330.
* L-Homoserine <=> O-Succinyl-L-homoserine. Succinyl-CoA + L-Homoserine <=> CoA + O-Succinyl-L-homoserine (R01777, EC 2.3.1.46). Catalysed by homoserine O-succinyltransferase/O-acetyltransferase: metA (FEM41_07130).
* Pectin <=> Pectate. Pectin + n H2O <=> n Methanol + Pectate (R02362, EC 3.1.1.11). Catalysed by pectinesterase: FEM41_13725.
* Pectate <=> 4-(4-Deoxy-alpha-D-gluc-4-enuronosyl)-D-galacturonate. Pectate <=> 4-(4-Deoxy-alpha-D-gluc-4-enuronosyl)-D-galacturonate + Pectate (R02361, EC 4.2.2.9). Catalysed by pectate disaccharide-lyase: FEM41_05575.
* 4-(4-Deoxy-alpha-D-gluc-4-enuronosyl)-D-galacturonate <=> 5-Dehydro-4-deoxy-D-glucuronate. 4-(4-Deoxy-alpha-D-gluc-4-enuronosyl)-D-galacturonate <=> 2 5-Dehydro-4-deoxy-D-glucuronate (R04382, EC 4.2.2.6). Catalysed by oligogalacturonide lyase: FEM41_00580.
* L-Rhamnose <=> L-Rhamnulose (R02437, EC 5.3.1.14). Catalysed by L-rhamnose isomerase: rhaA (FEM41_04650).
* L-Rhamnulose <=> L-Rhamnulose 1-phosphate. ATP + L-Rhamnulose <=> ADP + L-Rhamnulose 1-phosphate (R03014, EC 2.7.1.5). Catalysed by rhamnulokinase: rhaB (FEM41_04645).
* L-Rhamnulose 1-phosphate <=> (S)-Lactaldehyde + Glycerone phosphate. L-Rhamnulose 1-phosphate <=> Glycerone phosphate + (S)-Lactaldehyde (R02263, EC 4.1.2.19). Catalysed by rhamnulose-1-phosphate aldolase: rhaD (FEM41_04655).
* (S)-Lactaldehyde <=> (S)-Lactate. (S)-Lactaldehyde + NAD+ + H2O <=> (S)-Lactate + NADH + H+ (R01446, EC 1.2.1.22). Catalysed by lactaldehyde dehydrogenase / glycolaldehyde dehydrogenase: aldA.
* L-Rhamnonate <=> 2-Dehydro-3-deoxy-L-rhamnonate. L-Rhamnonate <=> 2-Dehydro-3-deoxy-L-rhamnonate + H2O (R03774, EC 4.2.1.90). Catalysed by L-rhamnonate dehydratase: rhmD (FEM41_11720).
* 2-Dehydro-3-deoxy-L-rhamnonate <=> (S)-Lactaldehyde. 2-Dehydro-3-deoxy-L-rhamnonate <=> (S)-Lactaldehyde + Pyruvate (R02261, EC 4.1.2.53). Catalysed by 2-dehydro-3-deoxy-L-rhamnonate aldolase: FEM41_11730.
* 2,4-Diketo-3-deoxy-L-fuconate <=> (S)-Lactate. 2,4-Diketo-3-deoxy-L-fuconate + H2O <=> (S)-Lactate + Pyruvate (R10691, EC 3.7.1.26). Catalysed by 2,4-didehydro-3-deoxy-L-rhamnonate hydrolase: FEM41_03705.
* D-Mannonate <=> D-Fructuronate. D-Mannonate + NAD+ <=> D-Fructuronate + NADH + H+ (R02454, EC 1.1.1.57). Catalysed by fructuronate reductase: FEM41_17010.
* Trimethylamine N-oxide <=> Trimethylamine. Trimethylamine + 2 Ferricytochrome c + H2O <=> Trimethylamine N-oxide + 2 Ferrocytochrome c + 2 H+ (R02560, EC 1.7.2.3). Catalysed by trimethylamine-N-oxide reductase (cytochrome c): torA (FEM41_20505).
* epsilon-Caprolactone <=> 6-Hydroxyhexanoic acid. epsilon-Caprolactone + H2O <=> 6-Hydroxyhexanoic acid (R03751, EC 3.1.1.17). Catalysed by gluconolactonase: FEM41_06015.
* 4-Hydroxyphenylacetate <=> 3,4-Dihydroxyphenylacetate. 4-Hydroxyphenylacetate + Oxygen + NADH + H+ <=> 3,4-Dihydroxyphenylacetate + NAD+ + H2O (R02698, EC 1.14.14.9). Catalysed by 4-hydroxyphenylacetate 3-monooxygenase: hpaB (FEM41_12670); flavin reductase (NADH): hpaC (FEM41_12675).
* N-Succinyl-LL-2,6-diaminoheptanedioate <=> LL-2,6-Diaminoheptanedioate. N-Succinyl-LL-2,6-diaminoheptanedioate + H2O <=> Succinate + LL-2,6-Diaminoheptanedioate (R02734, EC 3.5.1.18). Catalysed by succinyl-diaminopimelate desuccinylase: dapE (FEM41_23155).
* LL-2,6-Diaminoheptanedioate <=> meso-2,6-Diaminoheptanedioate (R02735, EC 5.1.1.7). Catalysed by diaminopimelate epimerase: dapF (FEM41_06680).
* meso-2,6-Diaminoheptanedioate <=> L-Lysine. meso-2,6-Diaminoheptanedioate <=> L-Lysine + CO2 (R00451, EC 4.1.1.20). Catalysed by diaminopimelate decarboxylase: lysA (FEM41_00530).
* Oxamate + Carbamoyl phosphate <=> Oxalureate. Carbamoyl phosphate + Oxamate <=> Orthophosphate + Oxalureate (R02937, EC 2.1.3.5). Catalysed by oxamate carbamoyltransferase: FEM41_12040.
* L-Fuculose <=> L-Fuculose 1-phosphate. ATP + L-Fuculose <=> ADP + L-Fuculose 1-phosphate (R03241, EC 2.7.1.51). Catalysed by L-fuculokinase: FEM41_00065.
* D-Fructose <=> D-Fructose 1-phosphate. Protein N(pi)-phospho-L-histidine + D-Fructose <=> Protein histidine + D-Fructose 1-phosphate (R03232, EC 2.7.1.202). Catalysed by fructose PTS system EIIBC or EIIC component: fruA (FEM41_17030).
* 2-Carboxy-2,5-dihydro-5-oxofuran-2-acetate <=> 3-Carboxy-cis,cis-muconate (R03307, EC 5.5.1.2). Catalysed by 3-carboxy-cis,cis-muconate cycloisomerase: FEM41_16780.
* 2-Carboxy-2,5-dihydro-5-oxofuran-2-acetate <=> 2-Oxo-2,3-dihydrofuran-5-acetate. 2-Carboxy-2,5-dihydro-5-oxofuran-2-acetate <=> 2-Oxo-2,3-dihydrofuran-5-acetate + CO2 (R03470, EC 4.1.1.44). Catalysed by 4-carboxymuconolactone decarboxylase: pcaC (FEM41_16790), FEM41_21025.
* D-Allose 6-phosphate <=> D-Allulose 6-phosphate (R09030, EC 5.3.1.6). Catalysed by ribose 5-phosphate isomerase B: FEM41_05125.
* D-Allulose 6-phosphate <=> D-Fructose 6-phosphate (R09031, EC 5.1.3.-). Catalysed by D-allulose-6-phosphate 3-epimerase: FEM41_18730.
* Geraniol <=> Geranial. Geraniol + NADP+ <=> Geranial + NADPH + H+ (R03581, EC 1.1.1.183). Catalysed by alcohol/geraniol dehydrogenase (NADP+): FEM41_08430.
* 7-Methyl-3-oxo-6-octenoyl-CoA <=> 5-Methylhex-4-enoyl-CoA + Acetyl-CoA. 7-Methyl-3-oxo-6-octenoyl-CoA + CoA <=> 5-Methylhex-4-enoyl-CoA + Acetyl-CoA (R08091, EC 2.3.1.16). Catalysed by acetyl-CoA acyltransferase: fadA, fadI.
* (2E)-5-Methylhexa-2,4-dienoyl-CoA <=> 3-Hydroxy-5-methylhex-4-enoyl-CoA. (2E)-5-Methylhexa-2,4-dienoyl-CoA + H2O <=> 3-Hydroxy-5-methylhex-4-enoyl-CoA (R08093, EC 4.2.1.17). Catalysed by enoyl-CoA hydratase: FEM41_18565; 3-hydroxyacyl-CoA dehydrogenase / enoyl-CoA hydratase / 3-hydroxybutyryl-CoA epimerase: fadJ; 3-hydroxyacyl-CoA dehydrogenase / enoyl-CoA hydratase / 3-hydroxybutyryl-CoA epimerase / enoyl-CoA isomerase: fadB.
* 3-Hydroxy-5-methylhex-4-enoyl-CoA <=> 5-Methyl-3-oxo-4-hexenoyl-CoA. 3-Hydroxy-5-methylhex-4-enoyl-CoA + NAD+ <=> 5-Methyl-3-oxo-4-hexenoyl-CoA + NADH + H+ (R08094, EC 1.1.1.35). Catalysed by 3-hydroxyacyl-CoA dehydrogenase / enoyl-CoA hydratase / 3-hydroxybutyryl-CoA epimerase: fadJ; 3-hydroxyacyl-CoA dehydrogenase / enoyl-CoA hydratase / 3-hydroxybutyryl-CoA epimerase / enoyl-CoA isomerase: fadB.
* 5-Methyl-3-oxo-4-hexenoyl-CoA <=> 3-Methylcrotonyl-CoA. 5-Methyl-3-oxo-4-hexenoyl-CoA + CoA <=> 3-Methylcrotonyl-CoA + Acetyl-CoA (R08095, EC 2.3.1.16). Catalysed by acetyl-CoA acyltransferase: fadA, fadI.
* O-Phospho-L-serine <=> 3-Phosphonooxypyruvate. O-Phospho-L-serine + 2-Oxoglutarate <=> 3-Phosphonooxypyruvate + L-Glutamate (R04173, EC 2.6.1.52). Catalysed by phosphoserine aminotransferase: serC (FEM41_14365).
* 2,3,4,5-Tetrahydrodipicolinate <=> (2S,4S)-4-Hydroxy-2,3,4,5-tetrahydrodipicolinate. 2,3,4,5-Tetrahydrodipicolinate + NAD+ + H2O <=> (2S,4S)-4-Hydroxy-2,3,4,5-tetrahydrodipicolinate + NADH + H+ (R04198, EC 1.17.1.8). Catalysed by 4-hydroxy-tetrahydrodipicolinate reductase: dapB (FEM41_09275).
* 2,3,4,5-Tetrahydrodipicolinate <=> (2S,4S)-4-Hydroxy-2,3,4,5-tetrahydrodipicolinate. 2,3,4,5-Tetrahydrodipicolinate + NADP+ + H2O <=> (2S,4S)-4-Hydroxy-2,3,4,5-tetrahydrodipicolinate + NADPH + H+ (R04199, EC 1.17.1.8). Catalysed by 4-hydroxy-tetrahydrodipicolinate reductase: dapB.
* 3-Chloro-cis,cis-muconate <=> Protoanemonin. 3-Chloro-cis,cis-muconate <=> Protoanemonin + Hydrochloric acid + CO2 (R05390, EC 5.5.1.1). Catalysed by muconate cycloisomerase: FEM41_18140.
* Protoanemonin <=> cis-Acetylacrylate. Protoanemonin + H2O <=> cis-Acetylacrylate (R05510, EC 3.1.1.45). Catalysed by carboxymethylenebutenolidase: FEM41_06760.
* 2,3,4,5-Tetrahydrodipicolinate <=> N-Succinyl-2-L-amino-6-oxoheptanedioate. Succinyl-CoA + 2,3,4,5-Tetrahydrodipicolinate + H2O <=> CoA + N-Succinyl-2-L-amino-6-oxoheptanedioate (R04365, EC 2.3.1.117). Catalysed by 2,3,4,5-tetrahydropyridine-2,6-dicarboxylate N-succinyltransferase: dapD (FEM41_09985).
* N-Succinyl-LL-2,6-diaminoheptanedioate <=> N-Succinyl-2-L-amino-6-oxoheptanedioate. N-Succinyl-LL-2,6-diaminoheptanedioate + 2-Oxoglutarate <=> N-Succinyl-2-L-amino-6-oxoheptanedioate + L-Glutamate (R04475, EC 2.6.1.17). Catalysed by acetylornithine/N-succinyldiaminopimelate aminotransferase: FEM41_03530.
* (1E,3E)-4-Hydroxybuta-1,3-diene-1,2,4-tricarboxylate <=> (1E)-4-Oxobut-1-ene-1,2,4-tricarboxylate. (1E)-4-Oxobut-1-ene-1,2,4-tricarboxylate <=> (1E,3E)-4-Hydroxybuta-1,3-diene-1,2,4-tricarboxylate (R07839, EC 5.3.2.8). Catalysed by 4-oxalomesaconate tautomerase: FEM41_02410.
* cis-4-Carboxymethylenebut-2-en-4-olide <=> 2-Maleylacetate. cis-4-Carboxymethylenebut-2-en-4-olide + H2O <=> 2-Maleylacetate (R03893, EC 3.1.1.45). Catalysed by carboxymethylenebutenolidase: FEM41_06760.
* 4-Methylmuconolactone <=> 3-Methyl-cis,cis-hexadienedioate (R05300, EC 5.5.1.1). Catalysed by muconate cycloisomerase: FEM41_18140.
* trans-3-Chloro-2-propene-1-ol <=> trans-3-Chloroallyl aldehyde. trans-3-Chloro-2-propene-1-ol + NAD+ <=> trans-3-Chloroallyl aldehyde + NADH + H+ (R05233, EC 1.1.1.1). Catalysed by S-(hydroxymethyl)glutathione dehydrogenase / alcohol dehydrogenase: FEM41_18390; acetaldehyde dehydrogenase / alcohol dehydrogenase: adhE; alcohol dehydrogenase, propanol-preferring: adhP; alcohol dehydrogenase: yiaY, fucO.
* cis-3-Chloro-2-propene-1-ol <=> cis-3-Chloroallyl aldehyde. cis-3-Chloro-2-propene-1-ol + NAD+ <=> cis-3-Chloroallyl aldehyde + NADH + H+ (R05234, EC 1.1.1.1). Catalysed by S-(hydroxymethyl)glutathione dehydrogenase / alcohol dehydrogenase: FEM41_18390; acetaldehyde dehydrogenase / alcohol dehydrogenase: adhE; alcohol dehydrogenase, propanol-preferring: adhP; alcohol dehydrogenase: yiaY, fucO.
* Benzoylacetyl-CoA <=> Benzoyl-CoA. Benzoylacetyl-CoA + CoA <=> Benzoyl-CoA + Acetyl-CoA (R05506, EC 2.3.1.16). Catalysed by acetyl-CoA acyltransferase: fadA, fadI.
* Phenylpropanoate <=> cis-3-(Carboxy-ethyl)-3,5-cyclo-hexadiene-1,2-diol. Phenylpropanoate + Oxygen + NADH + H+ <=> cis-3-(Carboxy-ethyl)-3,5-cyclo-hexadiene-1,2-diol + NAD+ (R06782, EC 1.14.12.19). Catalysed by 3-phenylpropionate/trans-cinnamate dioxygenase ferredoxin reductase component: FEM41_00965.
* 4-Chlorocatechol <=> 3-Chloro-cis,cis-muconate. 4-Chlorocatechol + Oxygen <=> 3-Chloro-cis,cis-muconate (R04258, EC 1.13.11.1). Catalysed by catechol 1,2-dioxygenase: catA.
* Lactoyl-CoA <=> (S)-Lactate. Lactoyl-CoA + Acetate <=> (S)-Lactate + Acetyl-CoA (R05508, EC 2.8.3.1). Catalysed by propionate CoA-transferase: FEM41_05180.
* cis-2-Chloro-4-carboxymethylenebut-2-en-1,4-olide <=> 2-Chloromaleylacetate. cis-2-Chloro-4-carboxymethylenebut-2-en-1,4-olide + H2O <=> 2-Chloromaleylacetate (R05511, EC 3.1.1.45). Catalysed by carboxymethylenebutenolidase: FEM41_06760.
* trans-4-Carboxymethylenebut-2-en-4-olide <=> 2-Maleylacetate. trans-4-Carboxymethylenebut-2-en-4-olide + H2O <=> 2-Maleylacetate (R06838, EC 3.1.1.45). Catalysed by carboxymethylenebutenolidase: FEM41_06760.
* Urea-1-carboxylate <=> CO2. Urea-1-carboxylate + H2O <=> 2 CO2 + 2 Ammonia (R00005, EC 3.5.1.54). Catalysed by allophanate hydrolase: atzF (FEM41_17110).
* D-Mannonate <=> 2-Dehydro-3-deoxy-D-gluconate. D-Mannonate <=> 2-Dehydro-3-deoxy-D-gluconate + H2O (R05606, EC 4.2.1.8). Catalysed by mannonate dehydratase: uxuA (FEM41_12510), uxuA (FEM41_21965).
* 1-Hydroxy-2-naphthoate <=> Naphthalene-1,2-diol. 1-Hydroxy-2-naphthoate + NADH + H+ + Oxygen <=> Naphthalene-1,2-diol + CO2 + NAD+ + H2O (R05632, EC 1.14.13.1). Catalysed by salicylate hydroxylase: salA.
* 2,5-Dichloro-carboxymethylenebut-2-en-4-olide <=> 2,5-Dichloro-4-oxohex-2-enedioate. 2,5-Dichloro-carboxymethylenebut-2-en-4-olide + H2O <=> 2,5-Dichloro-4-oxohex-2-enedioate (R06835, EC 3.1.1.45). Catalysed by carboxymethylenebutenolidase: FEM41_06760.
* 3-Methylsalicylate <=> 2,3-Dihydroxytoluene. 3-Methylsalicylate + Oxygen + NADH + H+ <=> 2,3-Dihydroxytoluene + NAD+ + CO2 + H2O (R06915, EC 1.14.13.1). Catalysed by salicylate hydroxylase: salA.
* 1-Hydroxymethylnaphthalene <=> 1-Naphthaldehyde. 1-Hydroxymethylnaphthalene + NAD+ <=> 1-Naphthaldehyde + NADH + H+ (R06917, EC 1.1.1.1). Catalysed by S-(hydroxymethyl)glutathione dehydrogenase / alcohol dehydrogenase: FEM41_18390; acetaldehyde dehydrogenase / alcohol dehydrogenase: adhE; alcohol dehydrogenase, propanol-preferring: adhP; alcohol dehydrogenase: yiaY, fucO.
* (2-Naphthyl)methanol <=> 2-Naphthaldehyde. (2-Naphthyl)methanol + NAD+ <=> 2-Naphthaldehyde + NADH + H+ (R06927, EC 1.1.1.1). Catalysed by S-(hydroxymethyl)glutathione dehydrogenase / alcohol dehydrogenase: FEM41_18390; acetaldehyde dehydrogenase / alcohol dehydrogenase: adhE; alcohol dehydrogenase, propanol-preferring: adhP; alcohol dehydrogenase: yiaY, fucO.
* 4-Hydroxymethylsalicylate <=> 4-Hydroxymethylcatechol. 4-Hydroxymethylsalicylate + Oxygen + NADH + H+ <=> 4-Hydroxymethylcatechol + NAD+ + H2O + CO2 (R06936, EC 1.14.13.1). Catalysed by salicylate hydroxylase: salA.
* 4-Methylsalicylate <=> 4-Methylcatechol. 4-Methylsalicylate + Oxygen + NADH + H+ <=> 4-Methylcatechol + NAD+ + H2O + CO2 (R06939, EC 1.14.13.1). Catalysed by salicylate hydroxylase: salA.
* 2-Phenylacetamide <=> Phenylacetic acid. 2-Phenylacetamide + H2O <=> Phenylacetic acid + Ammonia (R02540, EC 3.5.1.4). Catalysed by amidase: FEM41_10665.
* Benzamide <=> Benzoate. Benzamide + H2O <=> Benzoate + Ammonia (R05590, EC 3.5.1.4). Catalysed by amidase: FEM41_10665.
* Trinitrotoluene <=> 4-Hydroxylamino-2,6-dinitrotoluene. Trinitrotoluene + 2 NADPH + 2 H+ <=> 4-Hydroxylamino-2,6-dinitrotoluene + 2 NADP+ + H2O (R08014, EC 1.-.-.-). Catalysed by nitroreductase: nfsA (FEM41_14120); nitroreductase / dihydropteridine reductase: nfsB (FEM41_17695); N-ethylmaleimide reductase: FEM41_16465.
* Trinitrotoluene <=> 4-Hydroxylamino-2,6-dinitrotoluene. Trinitrotoluene + 2 NADH + 2 H+ <=> 4-Hydroxylamino-2,6-dinitrotoluene + 2 NAD+ + H2O (R08017, EC 1.-.-.-). Catalysed by nitroreductase: nfsA; nitroreductase / dihydropteridine reductase: nfsB; N-ethylmaleimide reductase: FEM41_16465.
* Trinitrotoluene <=> 2-Hydroxylamino-4,6-dinitrotoluene. Trinitrotoluene + 2 NADH + 2 H+ <=> 2-Hydroxylamino-4,6-dinitrotoluene + 2 NAD+ + H2O (R08042, EC 1.-.-.-). Catalysed by nitroreductase: nfsA; nitroreductase / dihydropteridine reductase: nfsB; N-ethylmaleimide reductase: FEM41_16465.
* Nerol <=> cis-Citral. Nerol + NADP+ <=> cis-Citral + NADPH + H+ (R08083, EC 1.1.1.183). Catalysed by alcohol/geraniol dehydrogenase (NADP+): FEM41_08430.
* 2-Fluorobenzoate <=> 2-Fluorocyclohexadiene-cis,cis-1,2-diol-1-carboxylate. 2-Fluorobenzoate + NADH + H+ + Oxygen <=> 2-Fluorocyclohexadiene-cis,cis-1,2-diol-1-carboxylate + NAD+ (R08100, EC 1.14.12.10). Catalysed by benzoate/toluate 1,2-dioxygenase subunit alpha: FEM41_18125; benzoate/toluate 1,2-dioxygenase subunit beta: benB; benzoate/toluate 1,2-dioxygenase reductase component: FEM41_18115.
* 2-Fluorobenzoate <=> 6-Fluorocyclohexadiene-cis,cis-1,2-diol-1-carboxylate. 2-Fluorobenzoate + NADH + H+ + Oxygen <=> 6-Fluorocyclohexadiene-cis,cis-1,2-diol-1-carboxylate + NAD+ (R08101, EC 1.14.12.10). Catalysed by benzoate/toluate 1,2-dioxygenase subunit alpha: FEM41_18125; benzoate/toluate 1,2-dioxygenase subunit beta: benB; benzoate/toluate 1,2-dioxygenase reductase component: FEM41_18115.
* 3-Fluorocatechol <=> 2-Fluoro-cis,cis-muconate. 3-Fluorocatechol + Oxygen <=> 2-Fluoro-cis,cis-muconate (R08114, EC 1.13.11.1). Catalysed by catechol 1,2-dioxygenase: catA.
* 5-Fluoromuconolactone <=> 2-Maleylacetate. 5-Fluoromuconolactone + H2O <=> 2-Maleylacetate + Hydrofluoric acid (R08120, EC 3.1.1.45). Catalysed by carboxymethylenebutenolidase: FEM41_06760.
* 4-Fluorocatechol <=> 3-Fluoro-cis,cis-muconate. 4-Fluorocatechol + Oxygen <=> 3-Fluoro-cis,cis-muconate (R08115, EC 1.13.11.1). Catalysed by catechol 1,2-dioxygenase: catA.
* 3-Fluoro-cis,cis-muconate <=> 4-Fluoromuconolactone (R08116, EC 5.5.1.1). Catalysed by muconate cycloisomerase: FEM41_18140.
* 4-Fluoromuconolactone <=> 2-Maleylacetate. 4-Fluoromuconolactone + H2O <=> 2-Maleylacetate + Hydrofluoric acid (R08121, EC 3.1.1.45). Catalysed by carboxymethylenebutenolidase: FEM41_06760.
* 3-Fluorobenzoate <=> 3-Fluorocyclohexadiene-cis,cis-1,2-diol-1-carboxylate. 3-Fluorobenzoate + NADH + Oxygen + H+ <=> 3-Fluorocyclohexadiene-cis,cis-1,2-diol-1-carboxylate + NAD+ (R08108, EC 1.14.12.10). Catalysed by benzoate/toluate 1,2-dioxygenase subunit alpha: FEM41_18125; benzoate/toluate 1,2-dioxygenase subunit beta: benB; benzoate/toluate 1,2-dioxygenase reductase component: FEM41_18115.
* 3-Fluorocyclohexadiene-cis,cis-1,2-diol-1-carboxylate <=> 3-Fluorocatechol. 3-Fluorocyclohexadiene-cis,cis-1,2-diol-1-carboxylate + NAD+ <=> 3-Fluorocatechol + NADH + CO2 + H+ (R08111, EC 1.3.1.25). Catalysed by dihydroxycyclohexadiene carboxylate dehydrogenase: FEM41_18110.
* 3-Fluorobenzoate <=> 5-Fluorocyclohexadiene-cis,cis-1,2-diol-1-carboxylate. 3-Fluorobenzoate + NADH + H+ + Oxygen <=> 5-Fluorocyclohexadiene-cis,cis-1,2-diol-1-carboxylate + NAD+ (R08109, EC 1.14.12.10). Catalysed by benzoate/toluate 1,2-dioxygenase subunit alpha: FEM41_18125; benzoate/toluate 1,2-dioxygenase subunit beta: benB; benzoate/toluate 1,2-dioxygenase reductase component: FEM41_18115.
* 5-Fluorocyclohexadiene-cis,cis-1,2-diol-1-carboxylate <=> 4-Fluorocatechol. 5-Fluorocyclohexadiene-cis,cis-1,2-diol-1-carboxylate + NAD+ <=> 4-Fluorocatechol + NADH + CO2 + H+ (R08112, EC 1.3.1.25). Catalysed by dihydroxycyclohexadiene carboxylate dehydrogenase: FEM41_18110.
* 4-Fluorobenzoate <=> 4-Fluorocyclohexadiene-cis,cis-1,2-diol-1-carboxylate. 4-Fluorobenzoate + NADH + H+ + Oxygen <=> 4-Fluorocyclohexadiene-cis,cis-1,2-diol-1-carboxylate + NAD+ (R08110, EC 1.14.12.10). Catalysed by benzoate/toluate 1,2-dioxygenase subunit alpha: FEM41_18125; benzoate/toluate 1,2-dioxygenase subunit beta: benB; benzoate/toluate 1,2-dioxygenase reductase component: FEM41_18115.
* 4-Fluorocyclohexadiene-cis,cis-1,2-diol-1-carboxylate <=> 4-Fluorocatechol. 4-Fluorocyclohexadiene-cis,cis-1,2-diol-1-carboxylate + NAD+ <=> 4-Fluorocatechol + NADH + CO2 + H+ (R08113, EC 1.3.1.25). Catalysed by dihydroxycyclohexadiene carboxylate dehydrogenase: FEM41_18110.
* L-Fucono-1,5-lactone <=> L-Fuconate. L-Fucono-1,5-lactone + H2O <=> L-Fuconate (R10689, EC 3.1.1.120). Catalysed by L-fucono-1,5-lactonase: FEM41_03695.
* L-Fuconate <=> 2-Dehydro-3-deoxy-L-fuconate. L-Fuconate <=> 2-Dehydro-3-deoxy-L-fuconate + H2O (R03688, EC 4.2.1.68). Catalysed by L-fuconate dehydratase: FEM41_03700.
* 2-Dehydro-3-deoxy-L-fuconate <=> 2,4-Diketo-3-deoxy-L-fuconate. 2-Dehydro-3-deoxy-L-fuconate + NAD+ <=> 2,4-Diketo-3-deoxy-L-fuconate + NADH + H+ (R10690, EC 1.1.1.434). Catalysed by 2-dehydro-3-deoxy-L-fuconate 4-dehydrogenase: FEM41_03710.
* Tetrachlorocatechol <=> Tetrachloro-cis,cis-muconate. Tetrachlorocatechol + Oxygen <=> Tetrachloro-cis,cis-muconate (R09134, EC 1.13.11.1). Catalysed by catechol 1,2-dioxygenase: catA.
* 2,3,5-Trichlorodienelactone <=> 2,3,5-Trichloromaleylacetate. 2,3,5-Trichlorodienelactone + H2O <=> 2,3,5-Trichloromaleylacetate (R09136, EC 3.1.1.45). Catalysed by carboxymethylenebutenolidase: FEM41_06760.
* 3-Chloro-2-methyldienelactone <=> 3-Chloro-2-methylmaleylacetate. 3-Chloro-2-methyldienelactone + H2O <=> 3-Chloro-2-methylmaleylacetate (R09220, EC 3.1.1.45). Catalysed by carboxymethylenebutenolidase: FEM41_06760.
* 2-Chloro-5-methyl-cis-dienelactone <=> 2-Chloro-5-methylmaleylacetate. 2-Chloro-5-methyl-cis-dienelactone + H2O <=> 2-Chloro-5-methylmaleylacetate (R09222, EC 3.1.1.45). Catalysed by carboxymethylenebutenolidase: FEM41_06760.
* Gallate <=> 1,2,3-Trihydroxybenzene. Gallate <=> 1,2,3-Trihydroxybenzene + CO2 (R03247, EC 4.1.1.59). Catalysed by gallate decarboxylase subunit C: FEM41_02365, FEM41_24170.
* Gallate <=> (1E)-4-Oxobut-1-ene-1,2,4-tricarboxylate. Gallate + Oxygen <=> (1E)-4-Oxobut-1-ene-1,2,4-tricarboxylate (R09565, EC 1.13.11.57). Catalysed by gallate dioxygenase: FEM41_02385.
* Ethanol <=> Acetaldehyde. Ethanol + Ubiquinone <=> Acetaldehyde + Ubiquinol (R09479, EC 1.1.5.5). Catalysed by alcohol dehydrogenase (quinone), cytochrome c subunit: FEM41_11950.
* 1D-chiro-Inositol <=> 1-Keto-D-chiro-inositol. 1D-chiro-Inositol + NAD+ <=> 1-Keto-D-chiro-inositol + NADH + H+ (R09951, EC 1.1.1.369). Catalysed by myo-inositol 2-dehydrogenase / D-chiro-inositol 1-dehydrogenase: FEM41_17530.
* 1-Keto-D-chiro-inositol <=> 2,4,6/3,5-Pentahydroxycyclohexanone (R09952, EC 5.3.99.11). Catalysed by 2-keto-myo-inositol isomerase: FEM41_17570.
* Methanesulfonic acid <=> Sulfite. Methanesulfonic acid + Reduced FMN + Oxygen <=> FMN + Sulfite + H2O + Formaldehyde (R10206, EC 1.14.14.34, 1.14.14.5). Catalysed by FMN reductase: ssuE (FEM41_14515); alkanesulfonate monooxygenase: FEM41_08865, ssuD (FEM41_14505).
* Oxamate <=> Ammonia + Oxalate. Oxamate + H2O <=> Oxalate + Ammonia (R11617, EC 3.5.1.126). Catalysed by oxamate amidohydrolase: FEM41_12050.
* beta-L-Fucopyranose <=> L-Fucono-1,5-lactone. beta-L-Fucopyranose + NADP+ <=> L-Fucono-1,5-lactone + NADPH + H+ (R13105, EC 1.1.1.435). Catalysed by L-fucose dehydrogenase: FEM41_03690.
* 3,24-Dioxocholest-4-en-26-oyl-CoA <=> 3-Oxochol-4-en-24-oyl-CoA. 3,24-Dioxocholest-4-en-26-oyl-CoA + CoA <=> 3-Oxochol-4-en-24-oyl-CoA + Propanoyl-CoA (R13467, EC 2.3.1.16). Catalysed by acetyl-CoA acyltransferase: fadA, fadI.
* 3,22-Dioxochol-4-en-24-oyl-CoA <=> 3-Oxopregnene-20-carboxyl-CoA. 3,22-Dioxochol-4-en-24-oyl-CoA + CoA <=> 3-Oxopregnene-20-carboxyl-CoA + Acetyl-CoA (R13471, EC 2.3.1.16). Catalysed by acetyl-CoA acyltransferase: fadA, fadI.
* 3-[(3aS,4S,5R,7aS)-5-Hydroxy-7a-methyl-1-oxooctahydro-1H-inden-4-yl]-3-oxopropanoyl-CoA <=> (3aS,4S,5R,7aS)-5-Hydroxy-7a-methyl-1-oxooctahydro-1H-indene-4-carboxyl-CoA + Acetyl-CoA. 3-[(3aS,4S,5R,7aS)-5-Hydroxy-7a-methyl-1-oxooctahydro-1H-inden-4-yl]-3-oxopropanoyl-CoA + CoA <=> (3aS,4S,5R,7aS)-5-Hydroxy-7a-methyl-1-oxooctahydro-1H-indene-4-carboxyl-CoA + Acetyl-CoA (R13479, EC 2.3.1.16). Catalysed by acetyl-CoA acyltransferase: fadA, fadI.
* 9-Carboxy-6-methyl-3,7-dioxononanoyl-CoA <=> 7-Carboxy-4-methyl-5-oxoheptanoyl-CoA. 9-Carboxy-6-methyl-3,7-dioxononanoyl-CoA + CoA <=> 7-Carboxy-4-methyl-5-oxoheptanoyl-CoA + Acetyl-CoA (R13483, EC 2.3.1.16). Catalysed by acetyl-CoA acyltransferase: fadA, fadI.
* Guanidine <=> Carboxyguanidine. ATP + Guanidine + HCO3- <=> ADP + Orthophosphate + Carboxyguanidine (R13626, EC 6.3.4.26). Catalysed by urea/guanidine carboxylase: uca (FEM41_17115).

Other genes on the map:
* kduI (FEM41_02680): 5-dehydro-4-deoxy-D-glucuronate isomerase [K01815; EC 5.3.1.17]
* FEM41_20500: cytochrome C [K03532]
* fdx (FEM41_23480): ISC system 2Fe-2S type ferredoxin [K04755]
* FEM41_00550: cupin domain-containing protein [K26933; EC 4.2.99.25]
* FEM41_03685: L-rhamnose mutarotase [K29028; EC 5.1.3.29]

Modules complete in this genome:
* Pentose phosphate pathway (Pentose phosphate cycle) (M00004)
* Pentose phosphate pathway, oxidative phase, glucose-6P => ribulose-5P (M00006)
* Pentose phosphate pathway, non-oxidative phase, fructose-6P => ribose-5P (M00007)
* Entner-Doudoroff pathway, glucose-6P => glyceraldehyde-3P + pyruvate (M00008)
* Assimilatory sulfate reduction, sulfate => H2S (M00176)
* Homoprotocatechuate degradation, homoprotocatechuate => 2-oxohept-3-enedioate (M00533)
* Ascorbate degradation, ascorbate => D-xylulose-5P (M00550)
* Assimilatory nitrate reduction, nitrate => ammonia (M00531)
* Dissimilatory nitrate reduction, nitrate => ammonia (M00530)
* Benzoate degradation, benzoate => catechol / methylbenzoate => methylcatechol (M00551)
* Catechol ortho-cleavage, catechol => 3-oxoadipate (M00568)
* Galacturonate degradation, bacteria, galacturonate => pyruvate + glyceraldehyde-3P (M00631)
* Phosphate acetyltransferase-acetate kinase pathway, acetyl-CoA => acetate (M00579)
* CAM (Crassulacean acid metabolism), dark (M00168)
* Ectoine degradation, ectoine => aspartate (M00919)
